AGORA2 Escherichia coli KTE45: Vitamin B12 metabolism
Organism: Escherichia coli KTE45
21 reactions and 15 genes.

1. adenosylcobinamide-phosphate synthase, EC 6.3.1.10
   adenosyl-cobyric acid + 1-Aminopropan-2-ol + ATP -> Adenosyl cobinamide + ADP + proton + hydrogenphosphate  (cytosol)
   Genes: 1169362.3.1739.peg

2. Adenosyl cobinamide kinase, EC 2.7.1.156
   Adenosyl cobinamide + ATP -> Adenosyl cobinamide phosphate + ADP + proton  (cytosol)
   Genes: WGK_RS10105 or (WP_000951870.1 or WGK_RS19615)

3. Adenosyl cobinamide phosphate guanyltransferase, EC 2.7.1.156
   Adenosyl cobinamide phosphate + GTP + proton -> Adenosine-GDP-cobinamide + Diphosphate  (cytosol)
   Genes: 1169362.3.2648_35.peg

4. Adenosylcobalamin 5-phosphate synthase, EC 3.1.3.73
   Adenosine-GDP-cobinamide + N1-(alpha-D-ribosyl)-5,6-dimethylbenzimidazole -> Adenosylcobalamin + GMP + proton  (cytosol)
   Genes: 1169362.3.2647_37.peg

5. cob(I)alamin adenosyltransferase, EC 2.5.1.17
   ATP + Cob(I)alamin + proton <-> Adenosylcobalamin + triphosphate(5-)  (cytosol)

6. Cobinamide adenyltransferase, EC 2.5.1.17
   ATP + Cobinamide + proton <-> Adenosyl cobinamide + triphosphate(5-)  (cytosol)
   Genes: WGK_RS13360

7. Adenosyl cobinamide kinase (GTP), EC 2.7.1.156
   Adenosyl cobinamide + GTP -> Adenosyl cobinamide phosphate + GDP + proton  (cytosol)
   Genes: WGK_RS10105 or (WP_000951870.1 or WGK_RS19615)

8. adenosylcobinamide-phosphate synthase, EC 6.3.1.10
   adenosyl-cobyric acid + D-1-Aminopropan-2-ol O-phosphate + ATP -> Adenosyl cobinamide phosphate + ADP + proton + hydrogenphosphate  (cytosol)
   Genes: 1169362.3.1739.peg

9. NADH cobIIalamin oxidoreductase, EC 1.16.1.4
   2 Cob(I)alamin + proton + Nicotinamide adenine dinucleotide <-> 2 Cob(II)alamin + Nicotinamide adenine dinucleotide - reduced  (cytosol)
   Genes: WGK_RS10010

10. precorrin-4 C11-methyltransferase, EC 2.1.1.133
   S-Adenosyl-L-methionine + cobalt-precorrin 4 -> S-Adenosyl-L-homocysteine + cobalt-precorrin 5 + proton  (cytosol)

11. S adenosyl L methionine precorrin 1 C methyltransferase
   S-Adenosyl-L-methionine + Precorrin 1 <-> S-Adenosyl-L-homocysteine + dihydrosirohydrochlorin  (cytosol)
   Genes: WGK_RS03150

12. S adenosyl L methionine uroporphyrinogen III C methyltransferase
   S-Adenosyl-L-methionine + Uroporphyrinogen III <-> S-Adenosyl-L-homocysteine + proton + Precorrin 1  (cytosol)
   Genes: WGK_RS03150

13. sirohydrochlorin dehydrogenase (NAD), EC 1.3.1.76, 2.1.1.107
   dihydrosirohydrochlorin + Nicotinamide adenine dinucleotide -> proton + Nicotinamide adenine dinucleotide - reduced + sirohydrochlorin  (cytosol)
   Genes: 1169362.3.4091_1_2.peg or 1169362.3.4091_1_2.peg

14. sirohydrochlorin ferrochelatase, EC 2.1.1.107, 1.3.1.76, 4.99.1.4
   Fe2+ + sirohydrochlorin -> 3 proton + Siroheme  (cytosol)
   Genes: WGK_RS03150

15. precorrin-5 C1-methyltransferase, EC 2.1.1.-
   S-Adenosyl-L-methionine + cobalt-precorrin 5 + Water -> Acetaldehyde + S-Adenosyl-L-homocysteine + cobalt-precorrin 6 + proton  (cytosol)

16. Oxygen Independent coproporphyrinogen-III oxidase, EC 1.3.99.22
   2 S-Adenosyl-L-methionine + Coproporphyrinogen III -> 2 Carbon dioxide + 2 5-Deoxyadenosine + 2 L-methionine + Protoporphyrinogen IX  (cytosol)
   Genes: WGK_RS00555

17. protoporphyrinogen oxidase (anaerobic), EC 1.3.3.4
   3 Fumarate + Protoporphyrinogen IX -> Protoporphyrin + 3 Succinate  (cytosol)
   Genes: WGK_RS00635

18. cob(II)yrinic acid a,c-diamide reductase, EC 1.16.8.1
   2 Cob(II)yrinate a,c diamide + Nicotinamide adenine dinucleotide - reduced -> 2 Cob(I)yrinate a,c diamide + proton + Nicotinamide adenine dinucleotide  (cytosol)

19. cob(I)yrinic acid a,c-diamide adenosyltransferase, EC 2.5.1.17
   ATP + Cob(I)yrinate a,c diamide + proton -> Adenosyl cobyrinate diamide + triphosphate(5-)  (cytosol)
   Genes: 1169362.3.1958_31.peg or 1169362.3.2664_30.peg

20. L threonine kinase, EC 2.7.1.177
   ATP + L-threonine -> ADP + proton + L-Threonine O-3-phosphate  (cytosol)

21. alpha-ribazole 5-phosphate phosphatase, EC 3.1.3.-
   N1-(5-Phospho-alpha-D-ribosyl)-5,6-dimethylbenzimidazole + Water -> hydrogenphosphate + N1-(alpha-D-ribosyl)-5,6-dimethylbenzimidazole  (cytosol)
   Genes: WGK_RS17010

Genes: 1169362.3.2648_35.peg, 1169362.3.1739.peg, WGK_RS10105, WP_000951870.1, WGK_RS19615, 1169362.3.2647_37.peg, WGK_RS13360, WGK_RS10010, WGK_RS00555, 1169362.3.1958_31.peg, 1169362.3.2664_30.peg, WGK_RS03150, WGK_RS00635, WGK_RS17010, 1169362.3.4091_1_2.peg